AGORA2 Clostridium papyrosolvens C7: Valine, leucine, and isoleucine metabolism
Organism: Clostridium papyrosolvens C7
21 reactions and 11 genes.

reaction | equation | compartment | EC | gene rule | PMID
23DHMPO: (R)-2,3-Dihydroxy-3-methylpentanoate:NADP+ oxidoreductase | (R)-2,3-Dihydroxy-3-methylpentanoate + NADP+ <=> (R)-3-Hydroxy-3-methyl-2-oxopentanoate + H+ + NADPH | cytosol | 1.1.1.86 | L323_RS23630 | -
2AHBUTI: (S)-2-Aceto-2-hydroxybutanoate isomerase | (S)-2-Aceto-2-hydroxybutanoate <=> (R)-3-Hydroxy-3-methyl-2-oxopentanoate | cytosol | 1.1.1.86, 5.4.99.3 | L323_RS23630 | -
ACOADH2: acyl-CoA dehydrogenase (Isobutiryl-CoA) | 2 isobutyryl-CoA(4-) + O2 => 2 2-Methylprop-2-enoyl-CoA + 2 H2O | cytosol | 1.3.8.1 | L323_RS24500 | -
DHAD1: dihydroxy-acid dehydratase (2,3-dihydroxy-3-methylbutanoate) | (R)-2,3-Dihydroxy-3-methylbutanoate => 3-methyl-2-oxobutanoate + H2O | cytosol | 4.2.1.9 | L323_RS24270 | -
3MOBS: 3-methyl-2-oxobutanoate synthase | 3-Carboxy-3-hydroxy-4-methylpentanoate + CoA + H+ <=> 3-methyl-2-oxobutanoate + Acetyl-CoA + H2O | cytosol | 2.3.3.13, 4.1.3.12 | L323_RS23625 | -
VALTA: Valine Transaminase | 2-Oxoglutarate + L-valine <=> 3-methyl-2-oxobutanoate + L-glutamate | cytosol | 2.6.1.42, 2.6.1.6 | L323_RS26095 | -
ILETA: Isoleucine Transaminase | 2-Oxoglutarate + L-isoleucine <=> 3-methyl-2-oxopentanoate + L-glutamate | cytosol | 2.6.1.42 | L323_RS26095 | -
OIVD3: 2-oxoisovalerate dehydrogenase (acylating; 3-methyl-2-oxopentanoate) | 3-methyl-2-oxopentanoate + CoA + NAD+ => 2-methylbutanoyl-CoA(4-) + CO2 + NADH | cytosol | 1.2.1.25 | - | -
ACOAD20: (S)-2-methylbutanoyl-CoA:oxygen 2,3-oxidoreductase | 2 2-methylbutanoyl-CoA(4-) + O2 => 2 2-methylcrotonoyl-CoA(4-) + 2 H2O | cytosol | 1.3.8.1 | L323_RS24500 | -
LEUTA: Leucine Transaminase | 2-Oxoglutarate + L-leucine <=> 4-methyl-2-oxopentanoate + L-glutamate | cytosol | 2.6.1.42, 2.6.1.6, 2.6.1.67 | L323_RS26095 | -
OIVD1r: 2-oxoisovalerate dehydrogenase (acylating; 4-methyl-2-oxopentaoate) | 4-methyl-2-oxopentanoate + CoA + NAD+ <=> CO2 + Isovaleryl-CoA + NADH | cytosol | 1.2.1.25 | - | -
DHAD2: Dihydroxy-acid dehydratase (2,3-dihydroxy-3-methylpentanoate) | (R)-2,3-Dihydroxy-3-methylpentanoate => 3-methyl-2-oxopentanoate + H2O | cytosol | 4.2.1.9 | L323_RS24270 | -
IPMDr: 3-isopropylmalate dehydrogenase (EC 1.1.1.85) | 3-Carboxy-2-hydroxy-4-methylpentanoate + NAD+ <=> 3-Carboxy-4-methyl-2-oxopentanoate + H+ + NADH | cytosol | 1.1.1.85 | L323_RS21925 | -
IPPMIa: 3-isopropylmalate dehydratase | 3-Carboxy-2-hydroxy-4-methylpentanoate <=> 2-Isopropylmaleate + H2O | cytosol | 4.2.1.33 | L323_RS21930 or L323_RS21935 or (L323_RS21935 and L323_RS21930) | -
IPPMIb: 2-isopropylmalate hydratase | 2-Isopropylmaleate + H2O <=> 3-Carboxy-3-hydroxy-4-methylpentanoate | cytosol | 4.2.1.33 | L323_RS21930 or L323_RS21935 or (L323_RS21930 and L323_RS21935) | -
KARA1: ketol-acid reductoisomerase (2,3-dihydroxy-3-methylbutanoate) | (R)-2,3-Dihydroxy-3-methylbutanoate + NADP+ <=> (S)-2-Acetolactate + H+ + NADPH | cytosol | 1.1.1.86 | L323_RS23630 | -
ACLS_b: 2-Acetolactate pyruvate-lyase (carboxylating) | (S)-2-Acetolactate + Thiamine diphosphate <=> Hydroxy ethyl Thiamin diphosphate + Pyruvate | cytosol | 2.2.1.6 | L323_RS23635 and (L323_RS23640 or L323_RS24265) | -
ACHBPL: (S)-2-Aceto-2-hydroxybutanoate pyruvate-lyase (carboxylating) | 2-Oxobutanoate + Hydroxy ethyl Thiamin diphosphate <=> (S)-2-Aceto-2-hydroxybutanoate + Thiamine diphosphate | cytosol | 2.2.1.6 | L323_RS23635 and (L323_RS23640 or L323_RS24265) | -
ACLS_a: pyruvatethiamin diphosphate acetaldehydetransferase | H+ + Pyruvate + Thiamine diphosphate => CO2 + Hydroxy ethyl Thiamin diphosphate | cytosol | 2.2.1.6 | L323_RS23635 and (L323_RS24265 or L323_RS23640) | -
ALACI: (S)-2-Acetolactate isomerase | (S)-2-Acetolactate <=> 2-Oxo-3-hydroxyisovalerate | cytosol | 5.4.99.3, 1.1.1.86 | L323_RS23630 | -
KARA3: ketol-acid reductoisomerase (2,3-dihydroxy-3-methylbutanoate) | (R)-2,3-Dihydroxy-3-methylbutanoate + NADP+ <=> 2-Oxo-3-hydroxyisovalerate + H+ + NADPH | cytosol | 1.1.1.86 | L323_RS23630 | -

Genes: L323_RS23630, L323_RS23625, L323_RS23635, L323_RS23640, L323_RS24265, L323_RS24500, L323_RS24270, L323_RS26095, L323_RS21925, L323_RS21930, L323_RS21935